# Secondary Metabolites: Histidine Biosynthesis (SMP0456555)

Organism: Tatumella ptyseos ATCC 33301
Category: Metabolite Pathway / Metabolic
Propagated by homology from SMP0001000

## Description
Histidine biosynthesis starts with a product of PRPP biosynthesis pathway, phosphoribosyl pyrophosphate which interacts with a hydrogen ion through an ATP phosphoribosyltransferase resulting in an pyrophosphate and a phosphoribosyl-ATP. The phosphoribosyl-ATP interacts with water through a phosphoribosyl-AMP cyclohydrolase / phosphoribosyl-ATP pyrophosphatase resulting in the release of pyrophosphate, hydrogen ion and a phosphoribosyl-AMP. The same enzyme proceeds to interact with phosphoribosyl-AMP and water resulting in a 1-(5'-Phosphoribosyl)-5-amino-4-imidazolecarboxamide. The product is then isomerized by a N-(5'-phospho-L-ribosyl-formimino)-5-amino-1-(5'-phosphoribosyl)-4-imidazolecarboxamide isomerase resulting in a PhosphoribosylformiminoAICAR-phosphate, which reacts with L-glutamine through an imidazole glycerol phosphate synthase resulting in a L-glutamic acid, hydrogen ion, 5-aminoimidazole-4-carboxamide and a D-erythro-imidazole-glycerol-phosphate. D-erythro-imidazole-glycerol-phosphate reacts with a imidazoleglycerol-phosphate dehydratase / histidinol-phosphatase, dehydrating the compound and resulting in a imidazole acetol-phosphate. Next, imidazole acetol-phosphate reacts with L-glutamic acid through a histidinol-phosphate aminotransferase, releasing oxoglutaric acid and L-histidinol-phosphate. The latter compound interacts with water and a imidazoleglycerol-phosphate dehydratase / histidinol-phosphatase resulting in L-histidinol and phosphate. L-histidinol interacts with a NAD-driven histidinol dehydrogenase resulting in a Histidinal. Histidinal in turn reacts with water in a NAD driven histidinal dehydrogenase resulting in L-Histidine. L-Histidine then represses ATP phosphoribosyltransferase, regulation its own biosynthesis.